GCF_900114575.1 (pascalaldo/bigg_models_data): Transport, Outer Membrane
Organism: an organism or community that the file does not name
12 reactions.
The model file names no subsystems; reactions are grouped by the subsystem or pathway that their identifiers have in BiGG, VMH, KEGG or MetaCyc, so a group may be only a fragment of its pathway.

Boundary reactions, extracellular space, both ways: (2R,4S)-2-methyl-2,3,3,4-tetrahydroxytetrahydrofuran; Beta alanylL alanine; Beta alanyl beta alanine; Beta alanylL glycine; Beta alanylL leucine; Beta Alaninamide; L-Carnosine; Guanine.

Boundary reactions, periplasm, both ways: Flavin adenine dinucleotide oxidized; FMN C17H19N4O9P; 3 hydroxydecanoic acid; 3 Hydroxy 4Z decenic acid.